Galactose metabolism|galactose metabolism in Clostridium acetobutylicum ATCC 824
Subsystem of iCAC490 (Fxe/biomodels), a genome-scale metabolic model of Clostridium acetobutylicum ATCC 824. It holds 7 reactions and 5 genes.

1. sucrose glucohydrolase (R00801), EC 3.2.1.20
   H2O + Sucrose <-> D-Glucose + D-Fructose  (cytoplasm)
   Genes: CAC2891

2. Raffinose fructohydrolase (R02410), EC 3.2.1.26
   H2O + Raffinose <-> D-Fructose + Melibiose  (cytoplasm)
   Genes: CAC0425

3. Stachyose fructohydrolase (R03635), EC 3.2.1.26
   H2O + Stachyose <-> D-Fructose + D-Gal alpha 1->6D-Gal alpha 1->6D-Glucose  (cytoplasm)
   Genes: CAC0425

4. Protein-N(pai)-phosphohistidine:sugar N(pai)-phosphotransferase (R04393), EC 2.7.1.69
   Lactose + Protein N(pi)-phospho-L-histidine <-> Lactose 6-phosphate + Protein histidine  (cytoplasm)
   Genes: CAC2964|CAC2965

5. Protein-N(pai)-phosphohistidine:sugar N(pai)-phosphotransferase (R05570), EC 2.7.1.69
   Galactitol + Protein N(pi)-phospho-L-histidine <-> Galactitol 1-phosphate + Protein histidine  (cytoplasm)
   Genes: CAC2956|CAC2957|CAC2958

6. Protein-N(pai)-phosphohistidine:N-Acetyl-D-galactosamine (R08366), EC 2.7.1.69
   N-Acetyl-D-galactosamine + Protein N(pi)-phospho-L-histidine <-> Protein histidine + N-Acetyl-D-galactosamine 6-phosphate  (cytoplasm)
   Genes: CAC1457

7. Protein-N(pai)-phosphohistidine:D-Galactosamine (R08367), EC 2.7.1.69
   D-Galactosamine + Protein N(pi)-phospho-L-histidine <-> Protein histidine + D-Galactosamine 6-phosphate  (cytoplasm)
   Genes: CAC1457